1196177.3 (emmamglass/PATHGENN): Porphyrin and chlorophyll metabolism
Organism: Listeria monocytogenes serotype 1/2a str. 95-0093
48 reactions and 52 genes.
The model file names no subsystems; reactions are grouped by the subsystem or pathway that their identifiers have in BiGG, VMH, KEGG or MetaCyc, so a group may be only a fragment of its pathway.
The model names genes by KEGG entries, such as lmn:LM5578_1266. These are probably homologs, not this organism's own genes.

reaction | equation | compartment | EC | gene rule | PMID
rxn04052_c: precorrin-8X methylmutase | Cobalt-precorrin 8 <=> Cobyrinate + H+ | cytosol | 5.4.1.2, 5.4.99.60 | lmn:LM5578_1266 | -
rxn06979_c: Cobyrinate:L-Glutamine Amido-Ligase (Adp-Forming) | 2 H2O + 2 ATP + 2 L-Glutamine + Cobyrinate <=> Cob(II)yrinate diamide + 2 ADP + 2 Phosphate + 2 L-Glutamate + 2 H+ | cytosol | 6.3.5.11 | lmn:LM5578_1264 | -
rxn06887_c: rxn06887 | 2 H2O + 2 ATP + 2 L-Glutamine + Hydrogenobyrinate <=> Hydrogenobyrinate diamide + 2 ADP + 2 Phosphate + 2 L-Glutamate + 2 H+ | cytosol | 6.3.5.9 | lmn:LM5578_1264 | -
rxn03540_c: adenosylcobyric acid synthase (glutamine-hydrolysing) | 4 H2O + 4 ATP + 4 L-Glutamine + Adenosyl cobyrinate diamide <=> Adenosylcobyric acid + 4 ADP + 4 Phosphate + 4 L-Glutamate + 4 H+ | cytosol | 6.3.5.10 | lmn:LM5578_1281 | -
rxn24142_c: Adenosylcobinamide-Phosphate Synthase | (R)-1-Aminopropan-2-yl phosphate + Adenosylcobyric acid + ATP <=> Adenosyl cobinamide phosphate + ADP + Phosphate + H+ | cytosol | 6.3.1.10 | lmn:LM5578_1265 | -
rxn04413_c: rxn04413 | GTP + Adenosyl cobinamide <=> GDP + H+ + Adenosyl cobinamide phosphate | cytosol | 2.7.1.156 | lmo:lmo1147 or adg:Adeg_1704 | -
rxn03537_c: Adenosyl cobinamide phosphate guanyltransferase | GTP + Adenosyl cobinamide phosphate <=> Adenosylcobinamide-GDP + PPi | cytosol | 2.7.7.62 | lmo:lmo1147 or adg:Adeg_1704 | -
rxn19322_c: Cobs | Adenosylcobinamide-GDP + alpha-Ribazole <=> H+ + GMP + Calomide | cytosol | 2.7.8.26 | lmn:LM5578_1221 | -
rxn08194_c: Atp:Cob(I)Alamin Co-Beta-Adenosyltransferase | Cbl + ATP <=> Calomide + Triphosphate | cytosol | 2.5.1.17 | lmn:LM5578_1282 or lmn:LM5578_1254 or tto:Thethe_02117 | -
rxn05029_c: ATP:cobinamide Cobeta-adenosyltransferase | Cobinamide + ATP <=> Triphosphate + Adenosyl cobinamide | cytosol | 2.5.1.17 | lmn:LM5578_1282 or tto:Thethe_02117 | -
rxn03535_c: ATP:cob(I)yrinic acid-a,c-diamide Cobeta-adenosyltransferase | Cob(I)yrinate diamide + ATP <=> Adenosyl cobyrinate diamide + Triphosphate | cytosol | 2.5.1.17 | lmn:LM5578_1282 or tto:Thethe_02117 | -
rxn05054_c: adenosylcobyric acid:(R)-1-aminopropan-2-ol ligase (ADP-forming) | 1-Aminopropan-2-ol + ATP + Adenosylcobyric acid <=> ADP + Phosphate + H+ + Adenosyl cobinamide | cytosol | 6.3.1.10 | lmn:LM5578_1265 | -
rxn03536_c: Adenosyl cobinamide kinase | Adenosyl cobinamide + ATP <=> Adenosyl cobinamide phosphate + ADP + H+ | cytosol | 2.7.1.156 | lmo:lmo1147 or adg:Adeg_1704 | -
rxn03512_c: Precorrin 8X 11,12-methylmutase | Precorrin 8 + 3 H+ <=> Hydrogenobyrinate | cytosol | 5.4.1.2, 5.4.99.61 | lmn:LM5578_1266 | -
rxn38136_c: (S)-4-Amino-5-oxopentanoate 4,5-aminomutase | L-Glutamate1-semialdehyde <=> 5-Aminolevulinate | cytosol | 5.4.3.8 | lmn:LM5578_1699 or lmn:LM5578_1832 | -
rxn28081_c: 5-Aminolevulinate hydro-lyase(adding 5-aminolevulinate and | 2 5-Aminolevulinate => Porphobilinogen + 2 H2O + H+ | cytosol | 4.2.1.24 | lmn:LM5578_1700 | -
rxn30743_c: (4-[2-carboxyethyl]-3-[carboxymethyl]pyrrol-2-yl)methyltransferase (hydrolysing) | H2O + 4 Porphobilinogen => 4 NH3 + Hydroxymethylbilane | cytosol | 2.5.1.61, 4.3.1.8 | lmo:lmo1556 | -
rxn31104_c: Hydroxymethylbilane hydro-lyase(cyclizing) | Hydroxymethylbilane <=> H2O + UroporphyrinogenIII | cytosol | 4.2.1.75 | lmn:LM5578_1274 or ial:IALB_0540 or lmn:LM5578_1701 | -
rxn35413_c: Uroporphyrinogen Methyltransferase | UroporphyrinogenIII + 2 S-Adenosyl-L-methionine <=> 2 S-Adenosyl-homocysteine + H+ + Precorrin 2 | cytosol | 2.1.1.107 | hhk:HH1059_16390 or lmn:LM5578_1274 | -
rxn07587_c: S-Adenosyl-L-Methionine:Cobalt-Precorrin-5B (C1)-Methyltransferase | Cobalt-precorrin 5B + S-Adenosyl-L-methionine <=> Cobalt-precorrin 6 + S-Adenosyl-homocysteine + H+ | cytosol | 2.1.1.195 | pth:PTH_0951 or fpr:FP2_02770 or lmn:LM5578_1267 or fpa:FPR_29210 | -
rxn03514_c: S-adenosyl-L-methionine:precorrin-4 C11 methyltransferase | Precorrin 4 + S-Adenosyl-L-methionine <=> Precorrin 5 + S-Adenosyl-homocysteine + H+ | cytosol | 2.1.1.133 | lmo:lmo1197 | -
rxn30072_c: Precorrin-4 C11-Methyltransferase | Cobalt-precorrin 4 + S-Adenosyl-L-methionine <=> Cobalt-precorrin 5 + S-Adenosyl-homocysteine | cytosol | 2.1.1.133 | lmo:lmo1197 | -
rxn02775_c: S-Adenosyl-L-methionine:precorrin-4 C20-methyltransferase | S-Adenosyl-L-methionine + Precorrin 2 <=> Precorrin 3A + S-Adenosyl-homocysteine + H+ | cytosol | 2.1.1.130 | lmn:LM5578_1276 | -
rxn14270_c: S-adenosyl-L-methionine:cobalt-factor-II C20-methyltransferase | S-Adenosyl-L-methionine + Cobalt-precorrin 2 <=> Cobalt-factor III + S-Adenosyl-homocysteine + H+ | cytosol | 2.1.1.151 | lmn:LM5578_1276 | -
rxn03534_c: Precorrin 5 <=> Precorrin 6X | H2O + S-Adenosyl-L-methionine + Precorrin 5 <=> Precorrin 6A + S-Adenosyl-homocysteine + Acetate + 2 H+ | cytosol | 2.1.1.152 | mbry:B1812_16085 | -
rxn03513_c: S-Adenosyl-L-methionine:precorrin-3B C17-methyltransferase | Precorrin 3B + S-Adenosyl-L-methionine <=> Precorrin 4 + S-Adenosyl-homocysteine + 2 H+ | cytosol | 2.1.1.131 | lmn:LM5578_1272 | -
rxn04047_c: precorrin-3B C17-methyltransferase | Cobalt-precorrin 3 + S-Adenosyl-L-methionine <=> Cobalt-precorrin 4 + S-Adenosyl-homocysteine + H+ | cytosol | 2.1.1.131 | lmn:LM5578_1272 | -
rxn03492_c: precorrin-6Y:NADP+ oxidoreductase | Precorrin 6B + NADP <=> Precorrin 6A + NADPH + H+ | cytosol | 1.3.1.54 | lmo:lmo1200 | -
rxn30256_c: Cobalt-Precorrin5A Hydrolase | H2O + Cobalt-precorrin 5 <=> H+ + Acetaldehyde + Cobalt-precorrin 5B | cytosol | 3.7.1.12 | lmn:LM5578_1271 | -
rxn04050_c: precorrin-6A reductase | NADPH + 2 H+ + Cobalt-precorrin 6 <=> Cobalt-precorrin 6B + NADP | cytosol | 1.3.1.54 | lmo:lmo1200 | -
rxn02774_c: S-Adenosyl-L-methionine:uroporphyrin-III C-methyltransferase | Precorrin 2 + NAD <=> NADH + 2 H+ + Sirohydrochlorin | cytosol | 1.3.1.76 | hhk:HH1059_16390 or lmr:LMR479A_1162 | -
rxn37661_c: Anaerobic Cobalt Chelatase | Co2+ + Sirohydrochlorin <=> Cobalt-precorrin 2 + 2 H+ | cytosol | 4.99.1.3 | lgo:JCM16774_2166 or kal:KALB_1452 or lmn:LM5578_1275 | -
rxn28987_c: Sirohydrochlorin Ferrochelatase | Sirohydrochlorin + Fe2+ <=> Siroheme + 2 H+ | cytosol | 4.99.1.4 | hhk:HH1059_16390 or lmr:LMR479A_1162 | -
rxn27432_c: Uroporphyrinogen Iii Decarboxylase | 4 H+ + UroporphyrinogenIII => 4 CO2 + CoproporphyrinogenIII | cytosol | 4.1.1.37 | lmo:lmo2212 | -
rxn32318_c: Coproporphyrinogen-Iii:S-Adenosyl-L-Methionine Oxidoreductase(Decarboxylating) | CoproporphyrinogenIII + 2 S-Adenosyl-L-methionine <=> 2 L-Methionine + ProtoporphyrinogenIX + 2 5'-Deoxyadenosine + 2 CO2 | cytosol | 1.3.98.3, 1.3.99.22 | bwh:A9C19_05950 or csr:Cspa_c34350 | -
rxn31241_c: Protoporphyrinogen Oxidase (Ppox) | 3 O2 + 2 ProtoporphyrinogenIX <=> 6 H2O + 2 Protoporphyrin | cytosol | 1.3.3.4 | lmo:lmo0884 | -
rxn30378_c: FCLT | Protoporphyrin + Fe2+ <=> Heme + 2 H+ | cytosol | 4.99.1.1 | lmn:LM5578_2414 or aaci:ASQ49_08020 | -
rxn38143_c: Heme O Biosynthesis | H2O + Heme + Farnesyldiphosphate <=> hemeO + PPi + H+ | cytosol | 2.5.1.- | lmn:LM5578_2258 | -
rxn38539_c: Magnesium-protoporphyrin IX chelatase | Mg + H2O + ATP + Protoporphyrin <=> Mg-protoporphyrin IX + ADP + Phosphate + 3 H+ | cytosol | 6.6.1.1 | mka:MK0192 or gvi:gvip115 | -
rxn31826_c: Ferroxidase, Iron Ii:Oxygen Oxidoreductase | O2 + 4 H+ + 4 Fe2+ <=> 4 fe3 + 2 H2O | cytosol | 1.16.3.1 | smt:Smal_1283 | -
rxn15930_c: 3-hydroxyethylbacteriochlorophyllide-a:ferredoxin oxidoreductase | 2-devinyl-2-hydroxyethylchlorophyllide a + 2 H+ + Reducedferredoxin <=> 3-Hydroxyethylbacteriochlorophyllide a + Oxidizedferredoxin | cytosol | - | mpur:MARPU_13275 | -
rxn15923_c: 3-vinylbacteriochlorophyllide-a:ferredoxin oxidoreductase | Chlorophyllide + 2 H+ + Reducedferredoxin <=> 2-deacetyl-2-vinyl bacteriochlorophyllide a + Oxidizedferredoxin | cytosol | - | mpur:MARPU_13275 | -
rxn35415_c: RXN-10642 | UroporphyrinogenI + 4 H+ => CoproporphyrinogenI + 4 CO2 | cytosol | 4.1.1.37 | lmo:lmo2212 | -
rxn38087_c: CobT | Dimethylbenzimidazole + Nicotinate ribonucleotide <=> H+ + Niacin + alpha-Ribazole 5'-phosphate | cytosol | 2.4.2.21 | bpsa:BBU_1201 | -
rxn03150_c: alpha-ribazole 5-phosphate phosphatase | alpha-Ribazole 5'-phosphate + H2O => alpha-Ribazole + Phosphate | cytosol | 3.1.3.73 | thep:DYI95_010310 or lba:Lebu_0267 or lmn:LM5578_1222 or sace:GIY23_07320 or cig:E7741_09155 | -
rxn04160_c: Atp-Dependent Ferredoxin:Protochlorophyllide-A 7,8-Oxidoreductase | Protochlorophyllide + H2O + ATP + H+ <=> ADP + Phosphate + Chlorophyllide | cytosol | 1.18.-.-, 1.3.7.7 | paa:Paes_2027 | -
rxn10609_c: threonine-phosphate synthase | ATP + L-Threonine <=> ADP + H+ + L-Threonine phosphate | cytosol | 2.7.1.-, 2.7.1.177 | lmn:LM5578_1243 | -
rxn04385_c: L-threonine-O-3-phosphate carboxy-lyase | L-Threonine phosphate + H+ => CO2 + (R)-1-Aminopropan-2-yl phosphate | cytosol | 4.1.1.81 | lmn:LM5578_1242 | -